Pathway: Chloroalkane and chloroalkene degradation - Pseudomonas aeruginosa NCGM2.S1
KEGG pathway pnc00625
Organism: Pseudomonas aeruginosa NCGM2.S1 (Prokaryotes > Bacteria > other Gammaproteobacteria > Pseudomonas)
Genes are placed on KEGG's reference pathway by orthology. The organism may not use every step.
Class: Metabolism > Xenobiotics biodegradation and metabolism

## Reactions
- Formaldehyde => Formate. Formaldehyde + NAD+ + H2O <=> Formate + NADH + H+ (R00604, EC 1.2.1.46). Catalysed by glutathione-independent formaldehyde dehydrogenase: fdhA (NCGM2_6194).
- 2-Chloroethanol => Chloroacetaldehyde. 2-Chloroethanol + 2 Ferricytochrome c <=> Chloroacetaldehyde + 2 Ferrocytochrome c + 2 H+ (R05285, EC 1.1.2.8). Catalysed by alcohol dehydrogenase (cytochrome c): exaA (NCGM2_2955).
- Chloroacetaldehyde => Chloroacetic acid. Chloroacetaldehyde + NAD+ + H2O <=> Chloroacetic acid + NADH + H+ (R05286, EC 1.2.1.3). Catalysed by aldehyde dehydrogenase (NAD+): pchA (NCGM2_0626).
- Chloroacetic acid => Glycolate. Chloroacetic acid + H2O <=> Glycolate + Hydrochloric acid (R05287, EC 3.8.1.2, 3.8.1.3). Catalysed by 2-haloacid dehalogenase: NCGM2_1539; haloacetate dehalogenase: NCGM2_3066.
- trans-3-Chloro-2-propene-1-ol => trans-3-Chloroallyl aldehyde. trans-3-Chloro-2-propene-1-ol + NAD+ <=> trans-3-Chloroallyl aldehyde + NADH + H+ (R05233, EC 1.1.1.1). Catalysed by S-(hydroxymethyl)glutathione dehydrogenase / alcohol dehydrogenase: adhC (NCGM2_4760); alcohol dehydrogenase, propanol-preferring: adhA (NCGM2_6201).
- trans-3-Chloroallyl aldehyde => trans-3-Chloroacrylic acid. trans-3-Chloroallyl aldehyde + H2O <=> trans-3-Chloroacrylic acid + 2 H+ (R05237, EC 1.2.1.3). Catalysed by aldehyde dehydrogenase (NAD+): pchA.
- cis-3-Chloro-2-propene-1-ol => cis-3-Chloroallyl aldehyde. cis-3-Chloro-2-propene-1-ol + NAD+ <=> cis-3-Chloroallyl aldehyde + NADH + H+ (R05234, EC 1.1.1.1). Catalysed by S-(hydroxymethyl)glutathione dehydrogenase / alcohol dehydrogenase: adhC; alcohol dehydrogenase, propanol-preferring: adhA.
- cis-3-Chloroallyl aldehyde => cis-3-Chloroacrylic acid. cis-3-Chloroallyl aldehyde + H2O <=> cis-3-Chloroacrylic acid + 2 H+ (R05238, EC 1.2.1.3). Catalysed by aldehyde dehydrogenase (NAD+): pchA.
